Carbon fixation pathways in prokaryotes - Pseudomonas solani PSBB082
KEGG pathway psob00720
Organism: Pseudomonas solani PSBB082 (Prokaryotes > Bacteria > other Gammaproteobacteria > Pseudomonas)
Derived from the reference map by orthology, which does not show that the pathway is active here.
Only part of this genome's gene assignments is listed here.
Class: Metabolism > Energy metabolism

Reactions
- Acetyl-CoA => Malonyl-CoA. ATP + Acetyl-CoA + HCO3- <=> ADP + Orthophosphate + Malonyl-CoA (R00742, EC 6.4.1.2). Catalysed by acetyl-CoA carboxylase, biotin carboxylase subunit: accC (ACSC9U_21990); acetyl-CoA carboxylase carboxyl transferase subunit beta: accD (ACSC9U_16860).
- Succinate => Succinyl-CoA. ATP + Succinate + CoA <=> ADP + Orthophosphate + Succinyl-CoA (R00405, EC 6.2.1.5). Catalysed by succinyl-CoA synthetase alpha subunit: sucD (ACSC9U_06145); succinyl-CoA synthetase beta subunit: sucC (ACSC9U_06140).
- 2-Oxoglutarate => Isocitrate. Isocitrate + NADP+ <=> 2-Oxoglutarate + CO2 + NADPH + H+ (R00267, EC 1.1.1.42). Catalysed by isocitrate dehydrogenase: icd (ACSC9U_08710).
- Isocitrate => cis-Aconitate. Isocitrate <=> cis-Aconitate + H2O (R01900, EC 4.2.1.3). Catalysed by aconitate hydratase 2 / 2-methylisocitrate dehydratase: acnB (ACSC9U_15445).
- cis-Aconitate => Citrate. Citrate <=> cis-Aconitate + H2O (R01325, EC 4.2.1.3). Catalysed by aconitate hydratase 2 / 2-methylisocitrate dehydratase: acnB.
- 10-Formyltetrahydrofolate => 5,10-Methenyltetrahydrofolate. 5,10-Methenyltetrahydrofolate + H2O <=> 10-Formyltetrahydrofolate + H+ (R01655, EC 3.5.4.9). Catalysed by methylenetetrahydrofolate dehydrogenase (NADP+) / methenyltetrahydrofolate cyclohydrolase: folD (ACSC9U_04940).
- 5,10-Methenyltetrahydrofolate => 5,10-Methylenetetrahydrofolate. 5,10-Methylenetetrahydrofolate + NADP+ <=> 5,10-Methenyltetrahydrofolate + NADPH (R01220, EC 1.5.1.5). Catalysed by methylenetetrahydrofolate dehydrogenase (NADP+) / methenyltetrahydrofolate cyclohydrolase: folD.
- Acetyl-CoA <=> Acetyl phosphate. Acetyl-CoA + Orthophosphate <=> CoA + Acetyl phosphate (R00230, EC 2.3.1.8). Catalysed by phosphate acetyltransferase: pta (ACSC9U_00590).
